A KEGG organism pathway
Organism: Heterocephalus glaber (naked mole-rat) (Eukaryotes > Animals > Mammals > Rodents) (part 4 of 15)
Projected from a reference pathway through KEGG orthologs, so not all of it need apply to this organism.

[Reaction sequence 26 (genes listed for only part of it)]
3) 3,4-Dihydroxy-5-polyprenylbenzoate <=> 3-Methoxy-4-hydroxy-5-polyprenylbenzoate. 3,4-Dihydroxy-5-polyprenylbenzoate + S-Adenosyl-L-methionine <=> 3-Methoxy-4-hydroxy-5-polyprenylbenzoate + S-Adenosyl-L-homocysteine (R08771, EC 2.1.1.114). Catalysed by polyprenyldihydroxybenzoate methyltransferase / 3-demethylubiquinol 3-O-methyltransferase: Coq3 (101715057).
4) 3-Methoxy-4-hydroxy-5-polyprenylbenzoate <=> 2-Polyprenyl-6-methoxyphenol. 3-Methoxy-4-hydroxy-5-polyprenylbenzoate <=> 2-Polyprenyl-6-methoxyphenol + CO2 (R08772, EC 4.1.1.130). Catalysed by 4-hydroxy-3-methoxy-5-polyprenylbenzoate decarboxylase: Coq4 (101697610).
5) 2-Polyprenyl-6-methoxyphenol <=> 2-Methoxy-6-all-trans-polyprenyl-1,4-benzoquinol. 2-Polyprenyl-6-methoxyphenol + 2 Reduced [2Fe-2S] ferredoxin + Oxygen + 2 H+ <=> 2-Methoxy-6-all-trans-polyprenyl-1,4-benzoquinol + 2 Oxidized [2Fe-2S] ferredoxin + H2O (R13426, EC 1.14.15.46). Catalysed by 4-hydroxy-3-polyprenylbenzoate 5-hydroxylase / 2-methoxy-6-polyprenylphenol 4-hydroxylase: Coq6.
6) 2-Methoxy-6-all-trans-polyprenyl-1,4-benzoquinol <=> 5-Methoxy-2-methyl-3-(all-trans-polyprenyl)benzene-1,4-diol. S-Adenosyl-L-methionine + 2-Methoxy-6-all-trans-polyprenyl-1,4-benzoquinol <=> S-Adenosyl-L-homocysteine + 5-Methoxy-2-methyl-3-(all-trans-polyprenyl)benzene-1,4-diol (R09737, EC 2.1.1.201). Catalysed by 2-methoxy-6-polyprenyl-1,4-benzoquinol methylase: Coq5 (101726609).
7) 5-Methoxy-2-methyl-3-(all-trans-polyprenyl)benzene-1,4-diol => 2-Polyprenyl-3-methyl-6-methoxy-1,4-benzoquinone. Reaction R13456. No gene is listed for this step.
8) 2-Polyprenyl-3-methyl-6-methoxy-1,4-benzoquinone <=> 2-Polyprenyl-3-methyl-5-hydroxy-6-methoxy-1,4-benzoquinone. 2-Polyprenyl-3-methyl-6-methoxy-1,4-benzoquinone + NADH + Oxygen <=> 2-Polyprenyl-3-methyl-5-hydroxy-6-methoxy-1,4-benzoquinone + NAD+ + H2O (R13408, EC 1.14.13.253). Catalysed by 3-demethoxyubiquinone 3-hydroxylase (NADH): Coq7 (101700328).
9) 2-Polyprenyl-3-methyl-5-hydroxy-6-methoxy-1,4-benzoquinone <=> Ubiquinone. 2-Polyprenyl-3-methyl-5-hydroxy-6-methoxy-1,4-benzoquinone + S-Adenosyl-L-methionine <=> Ubiquinone + S-Adenosyl-L-homocysteine (R08781, EC 2.1.1.64). Catalysed by polyprenyldihydroxybenzoate methyltransferase / 3-demethylubiquinol 3-O-methyltransferase: Coq3.

[Reaction sequence 27]
1) D-Glucose 1-phosphate <=> UDP-glucose. UTP + D-Glucose 1-phosphate <=> Diphosphate + UDP-glucose (R00289, EC 2.7.7.9). Catalysed by UTP--glucose-1-phosphate uridylyltransferase: Ugp2 (101717993).
2) UDP-glucose <=> UDP-glucuronate. Reaction R00286 (Ugdh), as in step 1 of reaction sequence 19.
3) UDP-glucuronate <=> beta-D-Glucuronoside. Reaction R01383 (101697239, 101698281, 101699331, 101700403, Ugt1a6, 101710483, 101711049, 101711920, 101712271, Ugt2a1, 101722538), as in step 2 of reaction sequence 19.
4) beta-D-Glucuronoside <=> D-Glucuronate. Reaction R01478 (Gusb, Kl), as in step 3 of reaction sequence 19.
5) D-Glucuronate <=> L-Gulonate. Reaction R01481 (Akr1a1), as in step 4 of reaction sequence 19.
6) L-Gulonate <=> L-Gulono-1,4-lactone. L-Gulono-1,4-lactone + H2O <=> L-Gulonate (R02933, EC 3.1.1.17). Catalysed by gluconolactonase: Rgn (101714522).
7) L-Gulono-1,4-lactone => Ascorbate. L-Gulono-1,4-lactone + Oxygen <=> L-xylo-Hexulonolactone + Hydrogen peroxide (R03184, EC 1.1.3.8). Catalysed by L-gulonolactone oxidase: 101717756. Then: Ascorbate <=> L-xylo-Hexulonolactone (R00647). Non-enzymatic. Alternatively: L-Gulono-1,4-lactone + Oxygen <=> Ascorbate + Hydrogen peroxide (R10053, EC 1.1.3.8). Catalysed by L-gulonolactone oxidase: 101717756.

[Reaction sequence 28]
1) L-Tryptophan <=> L-Formylkynurenine. Reaction R00678 (Tdo2, Ido2, Ido1), as in step 1 of reaction sequence 24.
2) L-Formylkynurenine <=> L-Kynurenine. Reaction R01959 (Afmid), as in step 2 of reaction sequence 24.
3) L-Kynurenine <=> 3-Hydroxy-L-kynurenine. Reaction R01960 (Kmo), as in step 3 of reaction sequence 24.
4) 3-Hydroxy-L-kynurenine <=> 3-Hydroxyanthranilate. Reaction R02668 (Kynu), as in step 4 of reaction sequence 24.
5) 3-Hydroxyanthranilate <=> 2-Amino-3-carboxymuconate semialdehyde. Reaction R02665 (Haao), as in step 5 of reaction sequence 24.
6) 2-Amino-3-carboxymuconate semialdehyde <=> 2-Aminomuconate semialdehyde. 2-Amino-3-carboxymuconate semialdehyde <=> 2-Aminomuconate semialdehyde + CO2 (R04323, EC 4.1.1.45). Catalysed by aminocarboxymuconate-semialdehyde decarboxylase: Acmsd (101705072).
7) 2-Aminomuconate semialdehyde <=> 2-Aminomuconate. 2-Aminomuconate semialdehyde + NAD+ + H2O <=> 2-Aminomuconate + H+ + NADH (R03889, EC 1.2.1.32). Catalysed by aminomuconate-semialdehyde dehydrogenase: Aldh8a1 (101721258).

[Reaction sequence 29]
1) Acetyl-CoA <=> Acetoacetyl-CoA. Reaction R00238 (Acat1, Acat2, Acaa2, Hadhb, Acaa1, 101714191), as in step 28 of reaction sequence 2.
2) Acetoacetyl-CoA + Acetyl-CoA <=> (S)-3-Hydroxy-3-methylglutaryl-CoA. (S)-3-Hydroxy-3-methylglutaryl-CoA + CoA <=> Acetyl-CoA + H2O + Acetoacetyl-CoA (R01978, EC 2.3.3.10). Catalysed by hydroxymethylglutaryl-CoA synthase: Hmgcs2 (101712063), Hmgcs1 (101712604).
3) (S)-3-Hydroxy-3-methylglutaryl-CoA <=> (R)-Mevalonate. (R)-Mevalonate + CoA + 2 NADP+ <=> (S)-3-Hydroxy-3-methylglutaryl-CoA + 2 NADPH + 2 H+ (R02082, EC 1.1.1.34). Catalysed by hydroxymethylglutaryl-CoA reductase (NADPH): Hmgcr (101717005).
4) (R)-Mevalonate <=> (R)-5-Phosphomevalonate. ATP + (R)-Mevalonate <=> ADP + (R)-5-Phosphomevalonate (R02245, EC 2.7.1.36). Catalysed by mevalonate kinase: Mvk (101707794).
5) (R)-5-Phosphomevalonate <=> (R)-5-Diphosphomevalonate. ATP + (R)-5-Phosphomevalonate <=> ADP + (R)-5-Diphosphomevalonate (R03245, EC 2.7.4.2). Catalysed by phosphomevalonate kinase: Pmvk (101720089).
6) (R)-5-Diphosphomevalonate <=> Isopentenyl diphosphate. ATP + (R)-5-Diphosphomevalonate <=> ADP + Orthophosphate + Isopentenyl diphosphate + CO2 (R01121, EC 4.1.1.33). Catalysed by diphosphomevalonate decarboxylase: Mvd (101716695).
7) Isopentenyl diphosphate <=> Dimethylallyl diphosphate (R01123, EC 5.3.3.2). Catalysed by isopentenyl-diphosphate Delta-isomerase: Idi2 (101702441), 101710989, Idi1 (101712767).

[Reaction sequence 30]
1) Cholesterol <=> 20alpha-Hydroxycholesterol. Cholesterol + Oxygen + 2 H+ + 2 Reduced adrenal ferredoxin <=> 20alpha-Hydroxycholesterol + H2O + 2 Oxidized adrenal ferredoxin (R01454, EC 1.14.15.6). Catalysed by cholesterol monooxygenase (side-chain-cleaving): Cyp11a1 (101704598).
2) 20alpha-Hydroxycholesterol <=> 20alpha,22beta-Dihydroxycholesterol. 20alpha-Hydroxycholesterol + Oxygen + 2 Reduced adrenal ferredoxin + 2 H+ <=> 20alpha,22beta-Dihydroxycholesterol + H2O + 2 Oxidized adrenal ferredoxin (R04854, EC 1.14.15.6). Catalysed by cholesterol monooxygenase (side-chain-cleaving): Cyp11a1.
3) From the substrate of step 1: Cholesterol <=> 22(R)-Hydroxycholesterol. Cholesterol + Oxygen + 2 Reduced adrenal ferredoxin + 2 H+ <=> 22(R)-Hydroxycholesterol + H2O + 2 Oxidized adrenal ferredoxin (R02723, EC 1.14.15.6). Catalysed by cholesterol monooxygenase (side-chain-cleaving): Cyp11a1.
4) 22(R)-Hydroxycholesterol <=> 20alpha,22beta-Dihydroxycholesterol. 22(R)-Hydroxycholesterol + Oxygen + 2 Reduced adrenal ferredoxin + 2 H+ <=> 20alpha,22beta-Dihydroxycholesterol + H2O + 2 Oxidized adrenal ferredoxin (R04855, EC 1.14.15.6). Catalysed by cholesterol monooxygenase (side-chain-cleaving): Cyp11a1.
5) 20alpha,22beta-Dihydroxycholesterol <=> Pregnenolone. 20alpha,22beta-Dihydroxycholesterol + Oxygen + 2 Reduced adrenal ferredoxin + 2 H+ <=> 4-Methylpentanal + Pregnenolone + 2 H2O + 2 Oxidized adrenal ferredoxin (R03933, EC 1.14.15.6). Catalysed by cholesterol monooxygenase (side-chain-cleaving): Cyp11a1.
6) Pregnenolone <=> Progesterone. Pregnenolone + NAD+ <=> Progesterone + NADH + H+ (R02216, EC 1.1.1.145, 5.3.3.1). Catalysed by 3beta-hydroxy-Delta5-steroid dehydrogenase / steroid Delta-isomerase: Hsd3b1, 101707858.

[Reaction sequence 31]
1) Pregnenolone <=> 17alpha-Hydroxypregnenolone. Reaction R03783 (Cyp17a1), as in step 1 of reaction sequence 25.
2) 17alpha-Hydroxypregnenolone <=> Dehydroepiandrosterone. 17alpha-Hydroxypregnenolone + [Reduced NADPH---hemoprotein reductase] + Oxygen <=> Dehydroepiandrosterone + Acetate + [Oxidized NADPH---hemoprotein reductase] + H2O (R08517, EC 1.14.14.32). Catalysed by steroid 17alpha-monooxygenase / 17alpha-hydroxyprogesterone deacetylase: Cyp17a1.
3) Dehydroepiandrosterone <=> Androstenedione. Dehydroepiandrosterone + NAD+ <=> Androstenedione + NADH + H+ (R01837, EC 1.1.1.145, 5.3.3.1). Catalysed by 3beta-hydroxy-Delta5-steroid dehydrogenase / steroid Delta-isomerase: Hsd3b1, 101707858.
4) Androstenedione <=> 19-Hydroxyandrost-4-ene-3,17-dione. Androstenedione + [Reduced NADPH---hemoprotein reductase] + Oxygen <=> 19-Hydroxyandrost-4-ene-3,17-dione + [Oxidized NADPH---hemoprotein reductase] + H2O (R01840, EC 1.14.14.14). Catalysed by aromatase: 101702005.
5) 19-Hydroxyandrost-4-ene-3,17-dione <=> 19-Oxoandrost-4-ene-3,17-dione. 19-Hydroxyandrost-4-ene-3,17-dione + [Reduced NADPH---hemoprotein reductase] + Oxygen <=> 19-Oxoandrost-4-ene-3,17-dione + [Oxidized NADPH---hemoprotein reductase] + 2 H2O (R04759, EC 1.14.14.14). Catalysed by aromatase: 101702005.
6) 19-Oxoandrost-4-ene-3,17-dione <=> Estrone. 19-Oxoandrost-4-ene-3,17-dione + Oxygen + [Reduced NADPH---hemoprotein reductase] <=> Estrone + Formate + [Oxidized NADPH---hemoprotein reductase] + H2O (R02351, EC 1.14.14.14). Catalysed by aromatase: 101702005.

[Reaction sequence 32]
1) Uracil <=> 5,6-Dihydrouracil. 5,6-Dihydrouracil + NADP+ <=> Uracil + NADPH + H+ (R00978, EC 1.3.1.2). Catalysed by dihydropyrimidine dehydrogenase (NADP+): Dpyd (101704452), Dpyd (106007540).
2) 5,6-Dihydrouracil <=> 3-Ureidopropionate. 5,6-Dihydrouracil + H2O <=> 3-Ureidopropionate (R02269, EC 3.5.2.2). Catalysed by dihydropyrimidinase: Dpys (101723598).
3) 3-Ureidopropionate <=> beta-Alanine. 3-Ureidopropionate + H2O <=> beta-Alanine + CO2 + Ammonia (R00905, EC 3.5.1.6). Catalysed by beta-ureidopropionase: Upb1 (101718416).
4) New starting compound: Thymine <=> (R)-5,6-Dihydrothymine. (R)-5,6-Dihydrothymine + NADP+ <=> Thymine + NADPH + H+ (R01415, EC 1.3.1.2). Catalysed by dihydropyrimidine dehydrogenase (NADP+): Dpyd.
5) (R)-5,6-Dihydrothymine <=> (R)-3-Ureidoisobutyrate. (R)-5,6-Dihydrothymine + H2O <=> (R)-3-Ureidoisobutyrate (R03055, EC 3.5.2.2). Catalysed by dihydropyrimidinase: Dpys.
6) (R)-3-Ureidoisobutyrate <=> (R)-3-Amino-2-methylpropanoate. (R)-3-Ureidoisobutyrate + H2O <=> (R)-3-Amino-2-methylpropanoate + CO2 + Ammonia (R04666, EC 3.5.1.6). Catalysed by beta-ureidopropionase: Upb1.

[Reaction sequence 33]
1) [Protein]-L-serine + UDP-N-acetyl-D-galactosamine <=> Tn antigen. UDP-N-acetyl-D-galactosamine + [Protein]-L-serine <=> UDP + Tn antigen (R05907, EC 2.4.1.41). Catalysed by polypeptide N-acetylgalactosaminyltransferase: Galntl5 (101699282), Galnt14 (101706922), Galntl6 (101708443), Galnt7 (101709032), Galnt16 (101709424), Galnt1 (101709888), Galnt3 (101710129), Galnt18 (101710822), Galnt8 (101714390), Galnt6 (101714462), Galnt5 (101714551), Galnt17 (101716902), 101717480, Galnt2 (101718473), Galnt12 (101718774), Galnt9 (101719568), Galnt13 (101719996), Galnt15 (101720162), Galnt11 (101721666), Galnt10 (101722354), Galnt4 (106009396).
2) Tn antigen <=> Thomsen-Friedenreich antigen. UDP-D-galactose + Tn antigen <=> UDP + Thomsen-Friedenreich antigen (R05908, EC 2.4.1.122). Catalysed by glycoprotein-N-acetylgalactosamine 3-beta-galactosyltransferase: C1galt1 (101704643); C1GALT1-specific chaperone 1: C1galt1c1 (101713150), C1galt1c1l (101721187).
3) Thomsen-Friedenreich antigen <=> (Gal)1 (GalNAc)1 (GlcNAc)1 (Ser/Thr)1. UDP-N-acetyl-D-glucosamine + Thomsen-Friedenreich antigen <=> UDP + G00025 (R05912, EC 2.4.1.102). Catalysed by beta-1,3-galactosyl-O-glycosyl-glycoprotein beta-1,6-N-acetylglucosaminyltransferase: Gcnt1 (101713056); N-acetylglucosaminyltransferase 3, mucin type: Gcnt3 (101725838); beta-1,6-N-acetylglucosaminyltransferase 4: Gcnt4 (101713732), 101724571.
4) From the product of step 1: Tn antigen <=> (GalNAc)1 (GlcNAc)1 (Ser/Thr)1. UDP-N-acetyl-D-glucosamine + Tn antigen <=> UDP + G00028 (R05909, EC 2.4.1.147). Catalysed by acetylgalactosaminyl-O-glycosyl-glycoprotein beta-1,3-N-acetylglucosaminyltransferase: B3gnt6 (101709961).
5) (GalNAc)1 (GlcNAc)1 (Ser/Thr)1 <=> (GalNAc)1 (GlcNAc)2 (Ser/Thr)1. UDP-N-acetyl-D-glucosamine + G00028 <=> UDP + G00029 (R05915, EC 2.4.1.148). Catalysed by N-acetylglucosaminyltransferase 3, mucin type: Gcnt3.
6) From the product of step 1: Tn antigen <=> (GalNAc)1 (GlcNAc)1 (Ser/Thr)1. UDP-N-acetyl-D-glucosamine + Tn antigen <=> UDP + G00031 (R05910, EC 2.4.1.102). Catalysed by beta-1,3-galactosyl-O-glycosyl-glycoprotein beta-1,6-N-acetylglucosaminyltransferase: Gcnt1.

[Reaction sequence 34]
1) L-Tyrosine <=> 3-(4-Hydroxyphenyl)pyruvate. L-Tyrosine + 2-Oxoglutarate <=> 3-(4-Hydroxyphenyl)pyruvate + L-Glutamate (R00734, EC 2.6.1.1, 2.6.1.5). Catalysed by tyrosine aminotransferase: Tat; aspartate aminotransferase, cytoplasmic: Got1 (101713030), Got1l1 (101721522); aspartate aminotransferase, mitochondrial: Got2 (101712695). Alternatively: L-Tyrosine + H2O + Oxygen <=> 3-(4-Hydroxyphenyl)pyruvate + Ammonia + Hydrogen peroxide (R00729, EC 1.4.3.2). Catalysed by L-amino-acid oxidase: Il4i1 (101710424).
2) 3-(4-Hydroxyphenyl)pyruvate <=> Homogentisate. 3-(4-Hydroxyphenyl)pyruvate + Oxygen <=> Homogentisate + CO2 (R02521, EC 1.13.11.27). Catalysed by 4-hydroxyphenylpyruvate dioxygenase: Hpd (101703926).
3) Homogentisate <=> 4-Maleylacetoacetate. Homogentisate + Oxygen <=> 4-Maleylacetoacetate (R02519, EC 1.13.11.5). Catalysed by homogentisate 1,2-dioxygenase: Hgd (101696300).
4) 4-Maleylacetoacetate <=> 4-Fumarylacetoacetate (R03181, EC 5.2.1.2). Catalysed by maleylacetoacetate isomerase: Gstz1 (101706169).
5) 4-Fumarylacetoacetate <=> Acetoacetate + Fumarate. Acetoacetate + Fumarate <=> 4-Fumarylacetoacetate + H2O (R01364, EC 3.7.1.2). Catalysed by fumarylacetoacetase: Fah (101706288).

[Reaction sequence 35]
1) GTP <=> Formamidopyrimidine nucleoside triphosphate. GTP + H2O <=> Formamidopyrimidine nucleoside triphosphate (R00428, EC 3.5.4.16). Catalysed by GTP cyclohydrolase IA: Gch1 (101706667).
2) Formamidopyrimidine nucleoside triphosphate <=> 2,5-Diaminopyrimidine nucleoside triphosphate. Formamidopyrimidine nucleoside triphosphate + H2O <=> 2,5-Diaminopyrimidine nucleoside triphosphate + Formate (R05046, EC 3.5.4.16). Catalysed by GTP cyclohydrolase IA: Gch1.
3) 2,5-Diaminopyrimidine nucleoside triphosphate <=> 2,5-Diamino-6-(5'-triphosphoryl-3',4'-trihydroxy-2'-oxopentyl)-amino-4-oxopyrimidine (R05048, EC 3.5.4.16). Catalysed by GTP cyclohydrolase IA: Gch1.
4) 2,5-Diamino-6-(5'-triphosphoryl-3',4'-trihydroxy-2'-oxopentyl)-amino-4-oxopyrimidine <=> 7,8-Dihydroneopterin 3'-triphosphate. 7,8-Dihydroneopterin 3'-triphosphate + H2O <=> 2,5-Diamino-6-(5'-triphosphoryl-3',4'-trihydroxy-2'-oxopentyl)-amino-4-oxopyrimidine (R04639, EC 3.5.4.16). Catalysed by GTP cyclohydrolase IA: Gch1.
5) 7,8-Dihydroneopterin 3'-triphosphate <=> 6-Pyruvoyltetrahydropterin. 7,8-Dihydroneopterin 3'-triphosphate <=> 6-Pyruvoyltetrahydropterin + Triphosphate (R04286, EC 4.2.3.12). Catalysed by 6-pyruvoyltetrahydropterin/6-carboxytetrahydropterin synthase: Pts (101705212).
6) 6-Pyruvoyltetrahydropterin <=> Tetrahydrobiopterin. Tetrahydrobiopterin + 2 NADP+ <=> 6-Pyruvoyltetrahydropterin + 2 NADPH + 2 H+ (R08208, EC 1.1.1.153). Catalysed by sepiapterin reductase: Spr (101713942).

[Reaction sequence 36]
1) UDP <=> dUDP. Reaction R02018 (Rrm1, Rrm2, Rrm2b), as in step 7 of reaction sequence 18.
2) dUDP <=> dUTP. Reaction R02331 (Nme6, Nme4, Nme7, Nme3, Nme1, Nme2, Ak9), as in step 8 of reaction sequence 18.
3) dUTP <=> dUMP. dUTP + H2O <=> dUMP + Diphosphate (R02100, EC 3.6.1.23). Catalysed by dUTP diphosphatase: Dut (101718828).
4) dUMP <=> dTMP. dUMP + 5,10-Methylenetetrahydrofolate <=> Dihydrofolate + dTMP (R02101, EC 2.1.1.45). Catalysed by thymidylate synthase: Tyms (101721263).
5) dTMP <=> dTDP. ATP + dTMP <=> ADP + dTDP (R02094, EC 2.7.4.9). Catalysed by dTMP kinase: Dtymk (101720182).
6) dTDP <=> dTTP. ATP + dTDP <=> ADP + dTTP (R02093, EC 2.7.4.6). Catalysed by nucleoside-diphosphate kinase: Nme6, Nme4, Nme7, Nme3, Nme1, Nme2; adenylate/nucleoside-diphosphate kinase: Ak9.

[Reaction sequence 37]
1) UDP-N-acetyl-alpha-D-glucosamine <=> N-Acetyl-D-mannosamine. UDP-N-acetyl-alpha-D-glucosamine + H2O <=> N-Acetyl-D-mannosamine + UDP (R00414, EC 3.2.1.183). Catalysed by bifunctional UDP-N-acetylglucosamine 2-epimerase / N-acetylmannosamine kinase: Gne (101705910).
2) N-Acetyl-D-mannosamine <=> N-Acetyl-D-mannosamine 6-phosphate. ATP + N-Acetyl-D-mannosamine <=> ADP + N-Acetyl-D-mannosamine 6-phosphate (R02705, EC 2.7.1.60). Catalysed by bifunctional UDP-N-acetylglucosamine 2-epimerase / N-acetylmannosamine kinase: Gne.
3) N-Acetyl-D-mannosamine 6-phosphate <=> N-Acetylneuraminate 9-phosphate. N-Acetylneuraminate 9-phosphate + Orthophosphate <=> N-Acetyl-D-mannosamine 6-phosphate + Phosphoenolpyruvate + H2O (R04435, EC 2.5.1.56, 2.5.1.57). Catalysed by sialic acid synthase: Nans (101721582).
4) N-Acetylneuraminate 9-phosphate <=> N-Acetylneuraminate. N-Acetylneuraminate 9-phosphate + H2O <=> N-Acetylneuraminate + Orthophosphate (R01805, EC 3.1.3.29). Catalysed by N-acylneuraminate-9-phosphatase: Nanp (101714663).
5) N-Acetylneuraminate <=> CMP-N-acetylneuraminate. CTP + N-Acetylneuraminate <=> Diphosphate + CMP-N-acetylneuraminate (R01117, EC 2.7.7.43). Catalysed by N-acylneuraminate/3-deoxy-D-glycero-D-galacto-nononate cytidylyltransferase: Cmas (101697716).
6) CMP-N-acetylneuraminate <=> CMP-N-glycoloylneuraminate. CMP-N-acetylneuraminate + 2 Ferrocytochrome b5 + Oxygen + 2 H+ <=> CMP-N-glycoloylneuraminate + 2 Ferricytochrome b5 + H2O (R01115, EC 1.14.18.2). Catalysed by CMP-N-acetylneuraminate monooxygenase: LOC101718101 (101718101).

[Reaction sequence 38]
1) Pregnenolone <=> 17alpha-Hydroxypregnenolone. Reaction R03783 (Cyp17a1), as in step 1 of reaction sequence 25.
2) 17alpha-Hydroxypregnenolone <=> Dehydroepiandrosterone. Reaction R08517 (Cyp17a1), as in step 2 of reaction sequence 31.
3) Dehydroepiandrosterone <=> Androstenedione. Reaction R01837 (Hsd3b1, 101707858), as in step 3 of reaction sequence 31.
4) Androstenedione <=> Testosterone. Testosterone + NAD+ <=> Androstenedione + NADH + H+ (R01836, EC 1.1.1.239, 1.1.1.51). Catalysed by aldo-keto reductase family 1 member C3: 101702106; 17beta-estradiol 17-dehydrogenase / 3alpha(17beta)-hydroxysteroid dehydrogenase (NAD+): Hsd17b2 (101719685); 17beta-estradiol 17-dehydrogenase / all-trans-retinol dehydrogenase (NAD+) / 3alpha(17beta)-hydroxysteroid dehydrogenase (NAD+): Hsd17b6; 17beta-estradiol 17-dehydrogenase / 3alpha(17beta)-hydroxysteroid dehydrogenase (NAD+) / 3-oxoacyl-[acyl-carrier protein] reductase alpha subunit: Hsd17b8 (101726130). Alternatively: Testosterone + NADP+ <=> Androstenedione + NADPH + H+ (R01838, EC 1.1.1.51, 1.1.1.64). Catalysed by aldo-keto reductase family 1 member C3: 101702106; testosterone 17beta-dehydrogenase (NADP+): Hsd17b3.
5) Testosterone <=> Dihydrotestosterone. Dihydrotestosterone + NADP+ <=> Testosterone + NADPH + H+ (R02497, EC 1.3.1.22). Catalysed by 3-oxo-5-alpha-steroid 4-dehydrogenase 1: Srd5a1; 3-oxo-5-alpha-steroid 4-dehydrogenase 2: Srd5a2 (101708836); 3-oxo-5-alpha-steroid 4-dehydrogenase 3 / polyprenol reductase: Srd5a3 (101726767).

[Reaction sequence 39]
1) Progesterone <=> 17alpha-Hydroxyprogesterone. Progesterone + [Reduced NADPH---hemoprotein reductase] + Oxygen <=> 17alpha-Hydroxyprogesterone + [Oxidized NADPH---hemoprotein reductase] + H2O (R02211, EC 1.14.14.19). Catalysed by steroid 17alpha-monooxygenase / 17alpha-hydroxyprogesterone deacetylase: Cyp17a1.
2) 17alpha-Hydroxyprogesterone <=> 11-Deoxycortisol. 17alpha-Hydroxyprogesterone + [Reduced NADPH---hemoprotein reductase] + Oxygen <=> 11-Deoxycortisol + [Oxidized NADPH---hemoprotein reductase] + H2O (R03326, EC 1.14.14.16). Catalysed by steroid 21-monooxygenase: Cyp21a2 (101717066).
3) 11-Deoxycortisol <=> Cortisol. 11-Deoxycortisol + 2 Reduced ferredoxin + Oxygen + 2 H+ <=> Cortisol + 2 Oxidized ferredoxin + H2O (R02843, EC 1.14.15.4). Catalysed by steroid 11beta-monooxygenase: 101701311; steroid 11beta-monooxygenase / corticosterone 18-monooxygenase: Cyp11b2 (101700701).
4) Cortisol <=> Cortisone. Cortisol + NAD+ <=> Cortisone + NADH + H+ (R02834, EC 1.1.1.-). Catalysed by corticosteroid 11-beta-dehydrogenase isozyme 2: Hsd11b2 (101712460). Alternatively: Cortisol + NADP+ <=> Cortisone + NADPH + H+ (R02836, EC 1.1.1.146). Catalysed by corticosteroid 11-beta-dehydrogenase isozyme 1: Hsd11b1 (101716800).

[Reaction sequence 40]
1) Ammonia <=> Carbamoyl phosphate. 2 ATP + Ammonia + CO2 + H2O <=> 2 ADP + Orthophosphate + Carbamoyl phosphate (R00149, EC 6.3.4.16). Catalysed by carbamoyl-phosphate synthase (ammonia): Cps1 (101696508).
2) Carbamoyl phosphate + L-Ornithine <=> L-Citrulline. Carbamoyl phosphate + L-Ornithine <=> Orthophosphate + L-Citrulline (R01398, EC 2.1.3.3). Catalysed by ornithine carbamoyltransferase: Otc (101706852).
3) L-Citrulline + L-Aspartate <=> N-(L-Arginino)succinate. ATP + L-Citrulline + L-Aspartate <=> AMP + Diphosphate + N-(L-Arginino)succinate (R01954, EC 6.3.4.5). Catalysed by argininosuccinate synthase: Ass1 (101696499).
4) N-(L-Arginino)succinate <=> L-Arginine + Fumarate. N-(L-Arginino)succinate <=> Fumarate + L-Arginine (R01086, EC 4.3.2.1). Catalysed by argininosuccinate lyase: Asl (101709923).
5) L-Arginine <=> L-Ornithine + Urea. L-Arginine + H2O <=> L-Ornithine + Urea (R00551, EC 3.5.3.1). Catalysed by arginase: Arg1 (101703947), Arg2 (101717125).

[Reaction sequence 41]
1) IMP <=> Xanthosine 5'-phosphate. IMP + NAD+ + H2O <=> Xanthosine 5'-phosphate + NADH + H+ (R01130, EC 1.1.1.205). Catalysed by IMP dehydrogenase: Impdh2 (101701391), 101714526, Impdh1 (101720344).
2) Xanthosine 5'-phosphate <=> GMP. ATP + Xanthosine 5'-phosphate + Ammonia <=> AMP + Diphosphate + GMP (R01230, EC 6.3.5.2). Catalysed by GMP synthase (glutamine-hydrolysing): Gmps (101719752). Alternatively: ATP + Xanthosine 5'-phosphate + L-Glutamine + H2O <=> AMP + Diphosphate + GMP + L-Glutamate (R01231, EC 6.3.5.2). Catalysed by GMP synthase (glutamine-hydrolysing): Gmps.
3) GMP <=> GDP. ATP + GMP <=> ADP + GDP (R00332, EC 2.7.4.8). Catalysed by guanylate kinase: Guk1 (101718827).
4) GDP <=> GTP. ATP + GDP <=> ADP + GTP (R00330, EC 2.7.4.6). Catalysed by nucleoside-diphosphate kinase: Nme6, Nme4, Nme7, Nme3, Nme1, Nme2; adenylate/nucleoside-diphosphate kinase: Ak9.

[Reaction sequence 42]
1) UMP <=> UDP. ATP + UMP <=> ADP + UDP (R00158, EC 2.7.4.14). Catalysed by UMP-CMP kinase: Cmpk1 (101703729); UMP-CMP kinase 2, mitochondrial: Cmpk2 (101712024).
2) UDP <=> UTP. ATP + UDP <=> ADP + UTP (R00156, EC 2.7.4.6). Catalysed by nucleoside-diphosphate kinase: Nme6, Nme4, Nme7, Nme3, Nme1, Nme2; adenylate/nucleoside-diphosphate kinase: Ak9.
3) UTP <=> CTP. ATP + UTP + Ammonia <=> ADP + Orthophosphate + CTP (R00571, EC 6.3.4.2). Catalysed by CTP synthase: Ctps2 (101704664), Ctps1 (101715236). Alternatively: ATP + UTP + L-Glutamine + H2O <=> ADP + Orthophosphate + CTP + L-Glutamate (R00573, EC 6.3.4.2). Catalysed by CTP synthase: Ctps2, Ctps1.
4) CTP <=> CDP. ATP + CDP <=> ADP + CTP (R00570, EC 2.7.4.6). Catalysed by nucleoside-diphosphate kinase: Nme6, Nme4, Nme7, Nme3, Nme1, Nme2; adenylate/nucleoside-diphosphate kinase: Ak9.

[Reaction sequence 43]
1) Tetrahydrofolate <=> 5,10-Methylenetetrahydrofolate. 5,10-Methylenetetrahydrofolate + Glycine + H2O <=> Tetrahydrofolate + L-Serine (R00945, EC 2.1.2.1). Catalysed by glycine hydroxymethyltransferase: Shmt2 (101721429), Shmt1 (101726020).
2) 5,10-Methylenetetrahydrofolate <=> 5,10-Methenyltetrahydrofolate. 5,10-Methylenetetrahydrofolate + NADP+ <=> 5,10-Methenyltetrahydrofolate + NADPH (R01220, EC 1.5.1.5). Catalysed by methylenetetrahydrofolate dehydrogenase (NADP+) / methenyltetrahydrofolate cyclohydrolase / formyltetrahydrofolate synthetase: Mthfd1 (101707403). Alternatively: 5,10-Methylenetetrahydrofolate + NAD+ <=> 5,10-Methenyltetrahydrofolate + NADH (R01218, EC 1.5.1.15). Catalysed by methylenetetrahydrofolate dehydrogenase(NAD+) / 5,10-methenyltetrahydrofolate cyclohydrolase: Mthfd2l (101703156), Mthfd2 (101705997).
3) 5,10-Methenyltetrahydrofolate <=> 10-Formyltetrahydrofolate. 5,10-Methenyltetrahydrofolate + H2O <=> 10-Formyltetrahydrofolate + H+ (R01655, EC 3.5.4.9). Catalysed by methylenetetrahydrofolate dehydrogenase (NADP+) / methenyltetrahydrofolate cyclohydrolase / formyltetrahydrofolate synthetase: Mthfd1; methylenetetrahydrofolate dehydrogenase(NAD+) / 5,10-methenyltetrahydrofolate cyclohydrolase: Mthfd2l, Mthfd2.
4) 10-Formyltetrahydrofolate <=> Tetrahydrofolate. Tetrahydrofolate + Formate + ATP <=> ADP + Orthophosphate + 10-Formyltetrahydrofolate (R00943, EC 6.3.4.3). Catalysed by methylenetetrahydrofolate dehydrogenase (NADP+) / methenyltetrahydrofolate cyclohydrolase / formyltetrahydrofolate synthetase: Mthfd1; monofunctional C1-tetrahydrofolate synthase, mitochondrial: Mthfd1l (101720005).

[Reaction sequence 44]
1) L-Tyrosine <=> 3,4-Dihydroxy-L-phenylalanine. L-Tyrosine + Oxygen <=> 3,4-Dihydroxy-L-phenylalanine + H2O (R00731, EC 1.14.18.1). Catalysed by tyrosinase: Tyr (101696609). Alternatively: Tetrahydrobiopterin + L-Tyrosine + Oxygen <=> 3,4-Dihydroxy-L-phenylalanine + Dihydrobiopterin + H2O (R01815, EC 1.14.16.2). Catalysed by tyrosine 3-monooxygenase: Th (101721615).
2) 3,4-Dihydroxy-L-phenylalanine <=> Dopamine. 3,4-Dihydroxy-L-phenylalanine <=> Dopamine + CO2 (R02080, EC 4.1.1.28). Catalysed by aromatic-L-amino-acid/L-tryptophan decarboxylase: Ddc (101697555).
3) Dopamine <=> L-Noradrenaline. Dopamine + 2 Ascorbate + Oxygen <=> L-Noradrenaline + 2 Monodehydroascorbate + H2O (R02535, EC 1.14.17.1). Catalysed by dopamine beta-monooxygenase: Dbh (101724312).
4) L-Noradrenaline <=> L-Adrenaline. S-Adenosyl-L-methionine + L-Noradrenaline <=> S-Adenosyl-L-homocysteine + L-Adrenaline (R02533, EC 2.1.1.28). Catalysed by phenylethanolamine N-methyltransferase: Pnmt (101706187).

[Reaction sequence 45]
1) Pantothenate <=> D-4'-Phosphopantothenate. ATP + Pantothenate <=> ADP + D-4'-Phosphopantothenate (R03018, EC 2.7.1.33). Catalysed by type II pantothenate kinase: Pank2 (101707167), Pank3 (101710621), Pank1 (101717132).
2) D-4'-Phosphopantothenate <=> (R)-4'-Phosphopantothenoyl-L-cysteine. ATP + D-4'-Phosphopantothenate + L-Cysteine <=> AMP + Diphosphate + (R)-4'-Phosphopantothenoyl-L-cysteine (R04230, EC 6.3.2.51). Catalysed by phosphopantothenate---cysteine ligase (ATP): Ppcs (101722213).
3) (R)-4'-Phosphopantothenoyl-L-cysteine <=> Pantetheine 4'-phosphate. (R)-4'-Phosphopantothenoyl-L-cysteine <=> Pantetheine 4'-phosphate + CO2 (R03269, EC 4.1.1.36). Catalysed by phosphopantothenoylcysteine decarboxylase: Ppcdc (101715112).
4) Pantetheine 4'-phosphate <=> Dephospho-CoA. ATP + Pantetheine 4'-phosphate <=> Diphosphate + Dephospho-CoA (R03035, EC 2.7.7.3). Catalysed by phosphopantetheine adenylyltransferase / dephospho-CoA kinase: Coasy (101718395).
5) Dephospho-CoA <=> CoA. ATP + Dephospho-CoA <=> ADP + CoA (R00130, EC 2.7.1.24). Catalysed by phosphopantetheine adenylyltransferase / dephospho-CoA kinase: Coasy.

[Reaction sequence 46]
1) Palmitoyl-CoA <=> 3-Dehydrosphinganine. Palmitoyl-CoA + L-Serine <=> 3-Dehydrosphinganine + CoA + CO2 (R01281, EC 2.3.1.50). Catalysed by serine palmitoyltransferase: Sptlc2 (101702355), Sptlc3 (101702482), Sptlc1 (101716616).

The pathway described above: Metabolic pathways - Heterocephalus glaber (naked mole-rat)
KEGG pathway hgl01100
